One subsystem of Bacteroides sp. 2_1_22 (cgj-tang/MAMBO_MCMC_run), a genome-scale metabolic model of Bacteroides sp.: 10 reactions and 20 genes.
The model file names no subsystems; reactions are grouped by the subsystem or pathway that their identifiers have in BiGG, VMH, KEGG or MetaCyc, so a group may be only a fragment of its pathway.

1. Alanine dehydrogenase (EC 1.4.1.1)
   L-alanine + H2O + NAD+ <=> H+ + NADH + Ammonium + pyruvate  (cytosol)
   Genes: 0000000.0.peg.4017 [g92]

2. alanine racemase, EC 5.1.1.1
   L-alanine <=> D-alanine  (cytosol)
   Genes: 469588.3.peg.3285 [g93]

3. D-alanine--D-alanine ligase (EC 6.3.2.4)
   2 D-alanine + ATP => ADP + D-Alanyl-D-alanine + H+ + phosphate  (cytosol)
   Genes: 0000000.0.peg.1087 [g86]

4. argininosuccinate synthase, reversible, EC 6.3.4.5
   L-aspartate(1-) + ATP + L-citrulline <=> AMP + N(omega)-(L-Arginino)succinate + H+ + Diphosphate  (cytosol)
   Genes: 469588.3.peg.1028 [g121]

5. asparagine synthase (glutamine-hydrolysing), EC 6.3.5.4
   L-aspartate(1-) + ATP + L-glutamine + H2O => AMP + L-asparagine + L-glutamate(1-) + H+ + Diphosphate  (cytosol)
   Genes: 469588.3.peg.1827 [g126]

6. L-Asparagine amidohydrolase Alanine and aspartate metabolism / Cyanoamino acid metabolism / Nitrogen metabolism EC:3.5.1.1 EC:3.5.1.38
   L-asparagine + H2O => L-aspartate(1-) + Ammonium  (cytosol)
   Genes: 469588.3.peg.1210 [g857] or 469588.3.peg.1802 [g858] or 469588.3.peg.878 [g859]

7. asparagine synthetase, EC 6.3.1.1
   L-aspartate(1-) + ATP + Ammonium => AMP + L-asparagine + H+ + Diphosphate  (cytosol)
   Genes: 469588.3.peg.1459 [g127]

8. L-aspartate oxidase, EC 1.4.3.16
   L-aspartate(1-) + H2O + O2 => Hydrogen peroxide + Ammonium + Oxaloacetate  (cytosol)
   Genes: 0000000.0.peg.452 [g134]

9. aspartate transaminase, EC 2.6.1.1
   2-Oxoglutarate + L-aspartate(1-) <=> L-glutamate(1-) + Oxaloacetate  (cytosol)
   Genes: 469588.3.peg.1080 [g136] or 469588.3.peg.1236 [g137] or 469588.3.peg.3003 [g138] or 469588.3.peg.3148 [g139] or 469588.3.peg.3935 [g140] or 469588.3.peg.4658 [g141]

10. L-aspartase, EC 4.3.1.1
   L-aspartate(1-) => Fumarate + Ammonium  (cytosol)
   Genes: 469588.3.peg.1211 [g130] or 469588.3.peg.3811 [g131] or 469588.3.peg.4146 [g132] or 469588.3.peg.881 [g133]

Genes: 0000000.0.peg.1087, 0000000.0.peg.4017, 469588.3.peg.3285, 469588.3.peg.1028, 469588.3.peg.1827, 469588.3.peg.1459, 0000000.0.peg.452, 469588.3.peg.1211, 469588.3.peg.3811, 469588.3.peg.4146, 469588.3.peg.881, 469588.3.peg.1080, 469588.3.peg.1236, 469588.3.peg.3003, 469588.3.peg.3148, 469588.3.peg.3935, 469588.3.peg.4658, 469588.3.peg.1210, 469588.3.peg.1802, 469588.3.peg.878

Subsystem: Alanine and Aspartate Metabolism